Pathway: Monobactam biosynthesis - Listeria monocytogenes SLCC2479 (serotype 3c)
KEGG pathway lmoy00261
Organism: Listeria monocytogenes SLCC2479 (serotype 3c) (Prokaryotes > Bacteria > Bacilli > Listeria)
The steps and any description are KEGG's general ones. This genome's genes are matched to them by orthology.
Class: Metabolism > Biosynthesis of other secondary metabolites

## Reactions
  L-Aspartate => 4-Phospho-L-aspartate. ATP + L-Aspartate <=> ADP + 4-Phospho-L-aspartate (R00480, EC 2.7.2.4). Catalysed by aspartate kinase: LMOSLCC2479_1232, dapG (LMOSLCC2479_1496), LMOSLCC2479_2435.
  Pyruvate + L-Aspartate 4-semialdehyde => (2S,4S)-4-Hydroxy-2,3,4,5-tetrahydrodipicolinate. L-Aspartate 4-semialdehyde + Pyruvate <=> (2S,4S)-4-Hydroxy-2,3,4,5-tetrahydrodipicolinate + H2O (R10147, EC 4.3.3.7). Catalysed by 4-hydroxy-tetrahydrodipicolinate synthase: dapA (LMOSLCC2479_1495).
  (2S,4S)-4-Hydroxy-2,3,4,5-tetrahydrodipicolinate => 2,3,4,5-Tetrahydrodipicolinate. 2,3,4,5-Tetrahydrodipicolinate + NAD+ + H2O <=> (2S,4S)-4-Hydroxy-2,3,4,5-tetrahydrodipicolinate + NADH + H+ (R04198, EC 1.17.1.8). Catalysed by 4-hydroxy-tetrahydrodipicolinate reductase: dapB (LMOSLCC2479_1970).
  (2S,4S)-4-Hydroxy-2,3,4,5-tetrahydrodipicolinate => 2,3,4,5-Tetrahydrodipicolinate. 2,3,4,5-Tetrahydrodipicolinate + NADP+ + H2O <=> (2S,4S)-4-Hydroxy-2,3,4,5-tetrahydrodipicolinate + NADPH + H+ (R04199, EC 1.17.1.8). Catalysed by 4-hydroxy-tetrahydrodipicolinate reductase: dapB.

## Other genes on the map
  asd (LMOSLCC2479_1497): aspartate-semialdehyde dehydrogenase [K00133; EC 1.2.1.11]
